One subsystem of Pseudomonas_aeruginosa_RSW1_SEED_model (liaochen1988/Source_code_for_Pseudomonas_Metabolomics_Paper), a genome-scale metabolic model of Pseudomonas aeruginosa: 3 reactions and 2 genes.
The model file names no subsystems; reactions are grouped by the subsystem or pathway that their identifiers have in BiGG, VMH, KEGG or MetaCyc, so a group may be only a fragment of its pathway.

1. rxn07312, EC 2.1.1.41
   S-Adenosyl-L-methionine + Cycloartenol ⇌ S-Adenosyl-homocysteine + H+ + 24-Methylenecycloartanol  (cytosol_0)
   Genes: fig|287.6644.peg.403

2. S-Adenosyl-L-methionine:zymosterol C-methyltransferase, EC 2.1.1.41
   S-Adenosyl-L-methionine + Zymosterol ⇌ S-Adenosyl-homocysteine + H+ + Fecosterol  (cytosol_0)
   Genes: fig|287.6644.peg.403

3. (S)-2,3-Epoxysqualene mutase (cyclizing, lanosterol-forming), EC 5.4.99.7
   Squalene 2,3-oxide ⇌ Lanosterol  (cytosol_0)
   Genes: fig|287.6644.peg.3028

Genes: fig|287.6644.peg.403, fig|287.6644.peg.3028

Subsystem: Steroid biosynthesis